Phosphatidylcholine Biosynthesis PC(18:0/22:4(7Z,10Z,13Z,16Z)) (SMP0014384, PW015255)

Organism: Homo sapiens
Category: Metabolite Pathway / Metabolic

Description:
Phosphatidylcholines (PC) are a class of phospholipids that incorporate a phosphocholine headgroup into a diacylglycerol backbone. They are the most abundant phospholipid in eukaryotic cell membranes and has both structural and signalling roles. In eukaryotes, there exist two phosphatidylcholine biosynthesis pathways: the Kennedy pathway and the methylation pathway. The Kennedy pathway begins with the direct phosphorylation of free choline into phosphocholine followed by conversion into CDP-choline and subsequently phosphatidylcholine. It is the major synthesis route in animals. The methylation pathway involves the 3 successive methylations of phosphatidylethanolamine to form phosphatidylcholine. The first reaction of the Kennedy pathway involves the cytosol-localized enzyme choline/ethanolamine kinase catalyzing the conversion of choline into phosphocholine. Second, choline-phosphate cytidylyltransferase, localized to the endoplasmic reticulum membrane, catalyzes the conversion of phosphocholine to CDP-choline. Last, choline/ethanolaminephosphotransferase catalyzes phosphatidylcholine biosynthesis from CDP-choline. It requires either magnesium or manganese ions as cofactors. A parallel Kennedy pathway forms phosphatidylethanolamine from ethanolamine - the only difference being a different enzyme, ethanolamine-phosphate cytidylyltransferase, catalyzing the second step. Phosphatidylethanolamine is also synthesized from phosphatidylserine in the mitochondrial membrane by phosphatidylserine decarboxylase. Phosphatidylethanolamine funnels into the methylation pathway in which phosphatidylethanolamine N-methyltransferase (PEMT) then catalyzes three sequential N-methylation steps to convert phosphatidylethanolamine to phosphatidylcholine. PEMT uses S-adenosyl-L-methionine as a methyl donor.

Proteins:
Phosphatidylethanolamine N-methyltransferase (PEMT, Q9UBM1); Phosphatidylserine decarboxylase proenzyme (PISD, Q9UG56); Ethanolamine-phosphate cytidylyltransferase (PCYT2, Q99447); Choline/ethanolaminephosphotransferase 1 (CEPT1, Q9Y6K0); Choline kinase alpha (CHKA, P35790); Choline-phosphate cytidylyltransferase A (PCYT1A, P49585)

Metabolites:
Adenosine diphosphate; Adenosine triphosphate; CDP-Choline; CDP-Ethanolamine; Carbon dioxide; Choline; Cytidine monophosphate; Cytidine triphosphate; DG(18:0/22:4(7Z,10Z,13Z,16Z)/0:0); Ethanolamine; Hydrogen Ion; O-Phosphoethanolamine; PC(18:0/22:4(7Z,10Z,13Z,16Z)); PE(18:0/22:4(7Z,10Z,13Z,16Z)); PE-NMe(18:0/22:4(7Z,10Z,13Z,16Z)); PE-NMe2(18:0/22:4(7Z,10Z,13Z,16Z)); PS(18:0/22:4(7Z,10Z,13Z,16Z)); Phosphorylcholine; Pyrophosphate; S-Adenosylhomocysteine; S-Adenosylmethionine

Reactions and transport:
1. PS(18:0/22:4(7Z,10Z,13Z,16Z)) => PE(18:0/22:4(7Z,10Z,13Z,16Z)) + Carbon dioxide; enzyme: Phosphatidylserine decarboxylase proenzyme (PISD)
2. PE(18:0/22:4(7Z,10Z,13Z,16Z)) + S-Adenosylmethionine => S-Adenosylhomocysteine + PE-NMe(18:0/22:4(7Z,10Z,13Z,16Z)); enzyme: Phosphatidylethanolamine N-methyltransferase (PEMT)
3. PE-NMe(18:0/22:4(7Z,10Z,13Z,16Z)) + S-Adenosylmethionine => S-Adenosylhomocysteine + PE-NMe2(18:0/22:4(7Z,10Z,13Z,16Z)); enzyme: Phosphatidylethanolamine N-methyltransferase (PEMT); EC 2.1.1.71
4. PE-NMe2(18:0/22:4(7Z,10Z,13Z,16Z)) + S-Adenosylmethionine => PC(18:0/22:4(7Z,10Z,13Z,16Z)) + S-Adenosylhomocysteine; enzyme: Phosphatidylethanolamine N-methyltransferase (PEMT); EC 2.1.1.71
5. Ethanolamine + Adenosine triphosphate => Adenosine diphosphate + Hydrogen Ion + O-Phosphoethanolamine; enzyme: Choline kinase alpha (CHKA); EC 2.7.1.82
6. Cytidine triphosphate + O-Phosphoethanolamine => CDP-Ethanolamine + Pyrophosphate; enzyme: Ethanolamine-phosphate cytidylyltransferase (PCYT2); EC 2.7.7.14
7. CDP-Ethanolamine + DG(18:0/22:4(7Z,10Z,13Z,16Z)/0:0) => Cytidine monophosphate + PE(18:0/22:4(7Z,10Z,13Z,16Z)); enzyme: Choline/ethanolaminephosphotransferase 1 (CEPT1)
8. Choline + Adenosine triphosphate => Adenosine diphosphate + Phosphorylcholine; enzyme: Choline kinase alpha (CHKA)
9. Cytidine triphosphate + Phosphorylcholine => CDP-Choline + Pyrophosphate; enzyme: Choline-phosphate cytidylyltransferase A (PCYT1A); EC 2.7.7.15
10. CDP-Choline + DG(18:0/22:4(7Z,10Z,13Z,16Z)/0:0) => Cytidine monophosphate + PC(18:0/22:4(7Z,10Z,13Z,16Z)) + Hydrogen Ion; enzyme: Choline/ethanolaminephosphotransferase 1 (CEPT1)

References:
PMID 19915674, PMID 22791820, PMID 10893425, PMID 24387990, PMID 24387991, PMID 7918629, PMID 9083101, PMID 14702039